Aminosugar metabolism in Escherichia coli p0305293 14
Subsystem of AGORA2 Escherichia coli p0305293 14, a genome-scale metabolic model of Escherichia coli p0305293 14, version 2.01. It holds 13 reactions and 12 genes.

reaction | equation | compartment | EC | gene rule | PMID
ACNML: N-Acetylneuraminate lyase | N-acetylneuraminate -> N-acetyl-D-mannosamine + Pyruvate | cytosol | 4.1.3.3 | ECP030529314_RS20275 | -
AMANK: N-Acetyl-D-Mannosamine Kinase | N-acetyl-D-mannosamine + ATP -> N-acetyl-D-mannosamine 6-phosphate(2-) + ADP + H+ | cytosol | 2.7.1.60 | ECP030529314_RS20260 | -
AMANAPEr: N-acetylmannosamine 6-phosphate epimerase | N-acetyl-D-mannosamine 6-phosphate(2-) <-> N-acetyl-D-glucosamine 6-phosphate(2-) | cytosol | 5.1.3.9 | ECP030529314_RS20265 | -
AGDC: N-Acetylglucosamine-6-Phosphate Deacetylase | N-acetyl-D-glucosamine 6-phosphate(2-) + H2O -> Acetate + D-Glucosamine 6-phosphate | cytosol | 3.5.1.25 | ECP030529314_RS05255 | -
G6PDA: Glucosamine-6-Phosphate Deaminase | D-Glucosamine 6-phosphate + H2O -> D-Fructose 6-phosphate + Ammonium | cytosol | 3.5.99.6 | ECP030529314_RS05260 | -
GF6PTA: Glutamine-Fructose-6-Phosphate Transaminase | D-Fructose 6-phosphate + L-glutamine -> D-Glucosamine 6-phosphate + L-glutamate | cytosol | 2.6.1.16 | 1125646.3.4490.peg | -
UAG2EMA: UDP-N-acetyl-D-glucosamine 2-epimerase (Hydrolysis) | H2O + UDP-N-acetyl-alpha-D-glucosamine(2-) <-> N-acetyl-D-mannosamine + H+ + UDP | cytosol | 3.2.1.183, 5.1.3.14, 5.1.3.7 | ECP030529314_RS23085 | -
UAGDP: UDP-N-Acetylglucosamine Diphosphorylase | N-Acetyl-D-glucosamine 1-phosphate + H+ + UTP -> Diphosphate + UDP-N-acetyl-alpha-D-glucosamine(2-) | cytosol | 2.7.7.23 | 1125646.3.4491_5_4.peg | -
UAG2E: UDP-N-acetylglucosamine 2-epimerase | UDP-N-acetyl-alpha-D-glucosamine(2-) <-> UDP-N-acetyl-D-mannosamine | cytosol | 5.1.3.14 | ECP030529314_RS23085 | -
UACMAMO: UDP-N-acetyl-D-mannosamine oxidoreductase | H2O + 2 NAD+ + UDP-N-acetyl-D-mannosamine -> 3 H+ + 2 NADH + UDP-N-acetyl-D-mannosaminouronate | cytosol | 1.1.1.336 | ECP030529314_RS23090 | -
UAG4E: UDP-N-Acetylglucosamine 4-Epimerase | UDP-N-acetyl-alpha-D-glucosamine(2-) <-> UDP-N-acetyl-D-galactosamine(2-) | cytosol | 5.1.3.7 | ECP030529314_RS05735 or ECP030529314_RS05735 | -
UAGAAT: UDP-N-acetylglucosamine acyltransferase | (R)-3-Hydroxytetradecanoyl-[acyl-carrier protein] + UDP-N-acetyl-alpha-D-glucosamine(2-) <-> acyl carrier protein + UDP-3-O-(3-hydroxytetradecanoyl)-N-acetylglucosamine | cytosol | 2.3.1.129 | ECP030529314_RS02795 | -
UAGCVT_r: UDP-N-acetylglucosamine 1-carboxyvinyltransferase (EC 2.5.1.7) | Phosphoenolpyruvate + UDP-N-acetyl-alpha-D-glucosamine(2-) <-> phosphate + UDP-N-acetyl-3-O-(1-carboxyvinyl)-D-glucosamine | cytosol | 2.5.1.7 | ECP030529314_RS20120 | -

Genes: ECP030529314_RS20275, ECP030529314_RS05255, ECP030529314_RS20265, ECP030529314_RS20260, ECP030529314_RS05260, 1125646.3.4490.peg, ECP030529314_RS23090, ECP030529314_RS23085, ECP030529314_RS05735, ECP030529314_RS02795, ECP030529314_RS20120, 1125646.3.4491_5_4.peg